A KEGG organism pathway
Organism: Rhizobium croatiense (Prokaryotes > Bacteria > Alphaproteobacteria > Rhizobium) (part 4 of 7)
The steps and any description are KEGG's general ones. This genome's genes are matched to them by orthology.

Reaction sequence 58 (genes listed for only part of it):
(6) 2-C-Methyl-D-erythritol 2,4-cyclodiphosphate <=> 1-Hydroxy-2-methyl-2-butenyl 4-diphosphate. 2-C-Methyl-D-erythritol 2,4-cyclodiphosphate + 2 Reduced ferredoxin <=> 1-Hydroxy-2-methyl-2-butenyl 4-diphosphate + H2O + 2 Oxidized ferredoxin (R08689, EC 1.17.7.1). Catalysed by (E)-4-hydroxy-3-methylbut-2-enyl-diphosphate synthase: ispG (PYR68_19055). Alternatively: 1-Hydroxy-2-methyl-2-butenyl 4-diphosphate + H2O + Oxidized flavodoxin <=> 2-C-Methyl-D-erythritol 2,4-cyclodiphosphate + Reduced flavodoxin (R10859, EC 1.17.7.3). Catalysed by (E)-4-hydroxy-3-methylbut-2-enyl-diphosphate synthase: ispG.
(7) 1-Hydroxy-2-methyl-2-butenyl 4-diphosphate <=> Isopentenyl diphosphate. 1-Hydroxy-2-methyl-2-butenyl 4-diphosphate + 2 Reduced ferredoxin + 2 H+ <=> Isopentenyl diphosphate + 2 Oxidized ferredoxin + H2O (R05884, EC 1.17.7.4). Catalysed by 4-hydroxy-3-methylbut-2-en-1-yl diphosphate reductase: ispH (PYR68_03060).
(8) Isopentenyl diphosphate <=> Dimethylallyl diphosphate. Reaction R01123. No gene is listed for this step.

Reaction sequence 59 (genes listed for only part of it):
(1) Malonyl-[acyl-carrier protein] <=> Malonyl-[acp] methyl ester. Reaction R09543. No gene is listed for this step.
(2) Malonyl-[acp] methyl ester <=> 3-Ketoglutaryl-[acp] methyl ester. Malonyl-[acp] methyl ester + Malonyl-[acyl-carrier protein] <=> 3-Ketoglutaryl-[acp] methyl ester + CO2 + Acyl-carrier protein (R10115, EC 2.3.1.179, 2.3.1.41). Catalysed by 3-oxoacyl-[acyl-carrier-protein] synthase I: fabB; 3-oxoacyl-[acyl-carrier-protein] synthase II: fabF, PYR68_10715, PYR68_10720.
(3) 3-Ketoglutaryl-[acp] methyl ester <=> 3-Hydroxyglutaryl-[acp] methyl ester. 3-Ketoglutaryl-[acp] methyl ester + NADPH + H+ <=> 3-Hydroxyglutaryl-[acp] methyl ester + NADP+ (R10116, EC 1.1.1.100). Catalysed by 3-oxoacyl-[acyl-carrier protein] reductase: PYR68_03770, PYR68_04960, fabG, PYR68_18240.
(4) 3-Hydroxyglutaryl-[acp] methyl ester <=> Enoylglutaryl-[acp] methyl ester. 3-Hydroxyglutaryl-[acp] methyl ester <=> Enoylglutaryl-[acp] methyl ester + H2O (R10117, EC 4.2.1.59). Catalysed by 3-hydroxyacyl-[acyl-carrier-protein] dehydratase: fabZ, PYR68_10725.
(5) Enoylglutaryl-[acp] methyl ester <=> Glutaryl-[acp] methyl ester. Enoylglutaryl-[acp] methyl ester + NADPH + H+ <=> Glutaryl-[acp] methyl ester + NADP+ (R10118, EC 1.3.1.10). Catalysed by enoyl-[acyl-carrier protein] reductase I: fabI.
(6) Glutaryl-[acp] methyl ester <=> 3-Ketopimeloyl-[acp] methyl ester. Glutaryl-[acp] methyl ester + Malonyl-[acyl-carrier protein] <=> 3-Ketopimeloyl-[acp] methyl ester + CO2 + Acyl-carrier protein (R10119, EC 2.3.1.179, 2.3.1.41). Catalysed by 3-oxoacyl-[acyl-carrier-protein] synthase I: fabB; 3-oxoacyl-[acyl-carrier-protein] synthase II: fabF, PYR68_10715, PYR68_10720.
(7) 3-Ketopimeloyl-[acp] methyl ester <=> 3-Hydroxypimeloyl-[acp] methyl ester. 3-Ketopimeloyl-[acp] methyl ester + NADPH + H+ <=> 3-Hydroxypimeloyl-[acp] methyl ester + NADP+ (R10120, EC 1.1.1.100). Catalysed by 3-oxoacyl-[acyl-carrier protein] reductase: PYR68_03770, PYR68_04960, fabG, PYR68_18240.
(8) 3-Hydroxypimeloyl-[acp] methyl ester <=> Enoylpimeloyl-[acp] methyl ester. 3-Hydroxypimeloyl-[acp] methyl ester <=> Enoylpimeloyl-[acp] methyl ester + H2O (R10121, EC 4.2.1.59). Catalysed by 3-hydroxyacyl-[acyl-carrier-protein] dehydratase: fabZ, PYR68_10725.
(9) Enoylpimeloyl-[acp] methyl ester <=> Pimeloyl-[acyl-carrier protein] methyl ester. Enoylpimeloyl-[acp] methyl ester + NADPH + H+ <=> Pimeloyl-[acyl-carrier protein] methyl ester + NADP+ (R10122, EC 1.3.1.10). Catalysed by enoyl-[acyl-carrier protein] reductase I: fabI.
(10) Pimeloyl-[acyl-carrier protein] methyl ester <=> Pimeloyl-[acyl-carrier protein]. Reaction R09725. No gene is listed for this step.

Reaction sequence 60:
(1) L-Glutamine <=> Carbamoyl phosphate. 2 ATP + L-Glutamine + HCO3- + H2O <=> 2 ADP + Orthophosphate + L-Glutamate + Carbamoyl phosphate (R00575, EC 6.3.5.5). Catalysed by carbamoyl-phosphate synthase large subunit: carB (PYR68_13260); carbamoyl-phosphate synthase small subunit: carA (PYR68_13200).
(2) Carbamoyl phosphate <=> N-Carbamoyl-L-aspartate. Carbamoyl phosphate + L-Aspartate <=> Orthophosphate + N-Carbamoyl-L-aspartate (R01397, EC 2.1.3.2). Catalysed by aspartate carbamoyltransferase catalytic subunit: PYR68_06515.
(3) N-Carbamoyl-L-aspartate <=> (S)-Dihydroorotate. (S)-Dihydroorotate + H2O <=> N-Carbamoyl-L-aspartate (R01993, EC 3.5.2.3). Catalysed by dihydroorotase: pyrC (PYR68_00560), PYR68_06510.
(4) (S)-Dihydroorotate <=> Orotate. (S)-Dihydroorotate + Quinone <=> Orotate + Hydroquinone (R01868, EC 1.3.5.2). Catalysed by dihydroorotate dehydrogenase: PYR68_01060.
(5) Orotate + 5-Phospho-alpha-D-ribose 1-diphosphate <=> Orotidine 5'-phosphate. Orotidine 5'-phosphate + Diphosphate <=> Orotate + 5-Phospho-alpha-D-ribose 1-diphosphate (R01870, EC 2.4.2.10). Catalysed by orotate phosphoribosyltransferase: PYR68_00590.
(6) Orotidine 5'-phosphate <=> UMP. Orotidine 5'-phosphate <=> UMP + CO2 (R00965, EC 4.1.1.23). Catalysed by orotidine-5'-phosphate decarboxylase: pyrF (PYR68_21295).

Reaction sequence 61 (genes listed for only part of it):
(1) Chorismate <=> 4-Hydroxybenzoate. Reaction R01302. No gene is listed for this step.
(2) 4-Hydroxybenzoate + all-trans-Polyprenyl diphosphate <=> 4-Hydroxy-3-polyprenylbenzoate. all-trans-Polyprenyl diphosphate + 4-Hydroxybenzoate <=> 4-Hydroxy-3-polyprenylbenzoate + Diphosphate (R05000, EC 2.5.1.39). Catalysed by 4-hydroxybenzoate polyprenyltransferase: ubiA (PYR68_02745).
(3) 4-Hydroxy-3-polyprenylbenzoate <=> 2-Polyprenylphenol. Reaction R04985. No gene is listed for this step.
(4) 2-Polyprenylphenol <=> 2-Polyprenyl-6-hydroxyphenol. Reaction R08768. No gene is listed for this step.
(5) 2-Polyprenyl-6-hydroxyphenol <=> 2-Polyprenyl-6-methoxyphenol. 2-Polyprenyl-6-hydroxyphenol + S-Adenosyl-L-methionine <=> 2-Polyprenyl-6-methoxyphenol + S-Adenosyl-L-homocysteine (R08769, EC 2.1.1.222). Catalysed by 2-polyprenyl-6-hydroxyphenyl methylase / 3-demethylubiquinone-9 3-methyltransferase: ubiG (PYR68_17670).
(6) 2-Polyprenyl-6-methoxyphenol <=> 2-Methoxy-6-all-trans-polyprenyl-1,4-benzoquinol. 2-Polyprenyl-6-methoxyphenol + Oxygen <=> 2-Methoxy-6-all-trans-polyprenyl-1,4-benzoquinol + H2O (R12658, EC 1.14.13.-). Catalysed by 2-octaprenyl-6-methoxyphenol hydroxylase: PYR68_08460, PYR68_18875.
(7) 2-Methoxy-6-all-trans-polyprenyl-1,4-benzoquinol <=> 5-Methoxy-2-methyl-3-(all-trans-polyprenyl)benzene-1,4-diol. S-Adenosyl-L-methionine + 2-Methoxy-6-all-trans-polyprenyl-1,4-benzoquinol <=> S-Adenosyl-L-homocysteine + 5-Methoxy-2-methyl-3-(all-trans-polyprenyl)benzene-1,4-diol (R09737, EC 2.1.1.201). Catalysed by demethylmenaquinone methyltransferase / 2-methoxy-6-polyprenyl-1,4-benzoquinol methylase: ubiE (PYR68_21505).
(8) 5-Methoxy-2-methyl-3-(all-trans-polyprenyl)benzene-1,4-diol <=> 3-Demethylubiquinol. 5-Methoxy-2-methyl-3-(all-trans-polyprenyl)benzene-1,4-diol + Reduced acceptor + Oxygen <=> 3-Demethylubiquinol + Acceptor + H2O (R12067, EC 1.14.99.60). Catalysed by 3-demethoxyubiquinol 3-hydroxylase: PYR68_10110.
(9) 3-Demethylubiquinol <=> Ubiquinol. S-Adenosyl-L-methionine + 3-Demethylubiquinol <=> S-Adenosyl-L-homocysteine + Ubiquinol (R12657, EC 2.1.1.64). Catalysed by 2-polyprenyl-6-hydroxyphenyl methylase / 3-demethylubiquinone-9 3-methyltransferase: ubiG.

Reaction sequence 62 (genes listed for only part of it):
(1) L-Glutamyl-tRNA(Glu) <=> (S)-4-Amino-5-oxopentanoate. Reaction R04109. No gene is listed for this step.
(2) (S)-4-Amino-5-oxopentanoate <=> 5-Aminolevulinate. Reaction R02272. No gene is listed for this step.
(3) 5-Aminolevulinate <=> Porphobilinogen. Reaction R00036 (hemB), as in step 4 of reaction sequence 57.
(4) Porphobilinogen <=> Hydroxymethylbilane. Reaction R00084 (hemC), as in step 5 of reaction sequence 57.
(5) Hydroxymethylbilane <=> Uroporphyrinogen III. Reaction R03165 (PYR68_18520), as in step 6 of reaction sequence 57.
(6) Uroporphyrinogen III <=> Precorrin 2. 2 S-Adenosyl-L-methionine + Uroporphyrinogen III <=> 2 S-Adenosyl-L-homocysteine + Precorrin 2 (R03194, EC 2.1.1.107). Catalysed by uroporphyrin-III C-methyltransferase / precorrin-2 dehydrogenase / sirohydrochlorin ferrochelatase: cysG (PYR68_08440); uroporphyrin-III C-methyltransferase: cobA (PYR68_10760).
(7) Precorrin 2 <=> Sirohydrochlorin. Precorrin 2 + NAD+ <=> Sirohydrochlorin + NADH + H+ (R03947, EC 1.3.1.76). Catalysed by uroporphyrin-III C-methyltransferase / precorrin-2 dehydrogenase / sirohydrochlorin ferrochelatase: cysG.
(8) Sirohydrochlorin <=> Siroheme. Siroheme + 2 H+ <=> Fe2+ + Sirohydrochlorin (R02864, EC 4.99.1.4). Catalysed by uroporphyrin-III C-methyltransferase / precorrin-2 dehydrogenase / sirohydrochlorin ferrochelatase: cysG.

Reaction sequence 63:
(1) L-Tyrosine <=> 3-(4-Hydroxyphenyl)pyruvate. L-Tyrosine + 2-Oxoglutarate <=> 3-(4-Hydroxyphenyl)pyruvate + L-Glutamate (R00734, EC 2.6.1.1, 2.6.1.9). Catalysed by aspartate aminotransferase: PYR68_13375; histidinol-phosphate aminotransferase: PYR68_05090, hisC.
(2) 3-(4-Hydroxyphenyl)pyruvate <=> Homogentisate. 3-(4-Hydroxyphenyl)pyruvate + Oxygen <=> Homogentisate + CO2 (R02521, EC 1.13.11.27). Catalysed by 4-hydroxyphenylpyruvate dioxygenase: hppD (PYR68_07080).
(3) Homogentisate <=> 4-Maleylacetoacetate. Homogentisate + Oxygen <=> 4-Maleylacetoacetate (R02519, EC 1.13.11.5). Catalysed by homogentisate 1,2-dioxygenase: hmgA (PYR68_07085).
(4) 4-Maleylacetoacetate <=> 4-Fumarylacetoacetate (R03181, EC 5.2.1.2). Catalysed by maleylacetoacetate isomerase: maiA (PYR68_07095), maiA (PYR68_10370), maiA (PYR68_15420).
(5) 4-Fumarylacetoacetate <=> Acetoacetate + Fumarate. Acetoacetate + Fumarate <=> 4-Fumarylacetoacetate + H2O (R01364, EC 3.7.1.2). Catalysed by fumarylacetoacetate (FAA) hydrolase: PYR68_07090.

Reaction sequence 64 (genes listed for only part of it):
(1) D-Erythrose 4-phosphate <=> 4-Phospho-D-erythronate. Reaction R01825. No gene is listed for this step.
(2) 4-Phospho-D-erythronate <=> 2-Oxo-3-hydroxy-4-phosphobutanoate. Reaction R04210. No gene is listed for this step.
(3) 2-Oxo-3-hydroxy-4-phosphobutanoate <=> O-Phospho-4-hydroxy-L-threonine. O-Phospho-4-hydroxy-L-threonine + 2-Oxoglutarate <=> 2-Oxo-3-hydroxy-4-phosphobutanoate + L-Glutamate (R05085, EC 2.6.1.52). Catalysed by phosphoserine aminotransferase: PYR68_15755.
(4) O-Phospho-4-hydroxy-L-threonine <=> 2-Amino-3-oxo-4-phosphonooxybutyrate. O-Phospho-4-hydroxy-L-threonine + NAD+ <=> 2-Amino-3-oxo-4-phosphonooxybutyrate + NADH + H+ (R05681, EC 1.1.1.262). Catalysed by 4-hydroxythreonine-4-phosphate dehydrogenase: pdxA (PYR68_05540).
(5) 2-Amino-3-oxo-4-phosphonooxybutyrate <=> 3-Amino-2-oxopropyl phosphate. 2-Amino-3-oxo-4-phosphonooxybutyrate <=> 3-Amino-2-oxopropyl phosphate + CO2 (R07406, EC 1.1.1.262). Catalysed by 4-hydroxythreonine-4-phosphate dehydrogenase: pdxA.
(6) 3-Amino-2-oxopropyl phosphate <=> Pyridoxine phosphate. 3-Amino-2-oxopropyl phosphate + 1-Deoxy-D-xylulose 5-phosphate <=> Pyridoxine phosphate + Orthophosphate + 2 H2O (R05838, EC 2.6.99.2). Catalysed by pyridoxine 5-phosphate synthase: PYR68_12265.
(7) Pyridoxine phosphate <=> Pyridoxal phosphate. Pyridoxine phosphate + Oxygen <=> Hydrogen peroxide + Pyridoxal phosphate (R00278, EC 1.4.3.5). Catalysed by pyridoxamine 5'-phosphate oxidase: pdxH (PYR68_02970).

Reaction sequence 65 (genes listed for only part of it):
(1) Betaine <=> N,N-Dimethylglycine. Betaine + NADH + H+ + Oxygen <=> N,N-Dimethylglycine + NAD+ + Formaldehyde + H2O (R13016, EC 1.14.13.251). Catalysed by glycine betaine monooxygenase A: PYR68_02775.
(2) N,N-Dimethylglycine <=> Sarcosine. Reaction R01564 or R01565 or R13028. No gene is listed for this step.
(3) Sarcosine <=> Glycine. Sarcosine + H2O + Oxygen <=> Glycine + Formaldehyde + Hydrogen peroxide (R00610, EC 1.5.3.1). Catalysed by sarcosine oxidase, subunit alpha: PYR68_16570; sarcosine oxidase, subunit beta: PYR68_16580; sarcosine oxidase, subunit delta: PYR68_16575; sarcosine oxidase, subunit gamma: PYR68_16565. Alternatively: Sarcosine + Tetrahydrofolate + Oxygen <=> Glycine + 5,10-Methylenetetrahydrofolate + Hydrogen peroxide (R12967, EC 1.5.3.24). Catalysed by sarcosine oxidase, subunit alpha: PYR68_16570; sarcosine oxidase, subunit beta: PYR68_16580; sarcosine oxidase, subunit delta: PYR68_16575; sarcosine oxidase, subunit gamma: PYR68_16565.
(4) Glycine <=> L-Serine. Reaction R00945 (PYR68_05850), as in step 1 of reaction sequence 28.
(5) L-Serine <=> Pyruvate. L-Serine <=> Pyruvate + Ammonia (R00220, EC 4.3.1.17, 4.3.1.19). Catalysed by L-serine dehydratase: PYR68_09465; threonine dehydratase: ilvA (PYR68_07160), PYR68_08590, PYR68_16180; L-serine/L-threonine ammonia-lyase: PYR68_19490.

Reaction sequence 66 (genes listed for only part of it):
(1) Oxaloacetate + Propanoyl-CoA <=> 2-Methylcitrate. Reaction R00931. No gene is listed for this step.
(2) 2-Methylcitrate <=> 2-Methyl-trans-aconitate. Reaction R11263. No gene is listed for this step.
(3) 2-Methyl-trans-aconitate <=> (Z)-But-2-ene-1,2,3-tricarboxylate. Reaction R11264. No gene is listed for this step.
(4) (Z)-But-2-ene-1,2,3-tricarboxylate <=> (2S,3R)-3-Hydroxybutane-1,2,3-tricarboxylate. (2S,3R)-3-Hydroxybutane-1,2,3-tricarboxylate <=> (Z)-But-2-ene-1,2,3-tricarboxylate + H2O (R04425, EC 4.2.1.99). Catalysed by aconitate hydratase A / 2-methylisocitrate dehydratase: acnA.
(5) (2S,3R)-3-Hydroxybutane-1,2,3-tricarboxylate <=> Succinate. (2S,3R)-3-Hydroxybutane-1,2,3-tricarboxylate <=> Pyruvate + Succinate (R00409, EC 4.1.3.30). Catalysed by isocitrate/methylisocitrate lyase: aceA.
(6) Succinate <=> Fumarate. Reaction R02164 (sdhA, PYR68_18465, sdhC, sdhD), as in step 8 of reaction sequence 4.
(7) Fumarate <=> (S)-Malate. Reaction R01082 (PYR68_10240, fumC), as in step 9 of reaction sequence 4.
(8) (S)-Malate <=> Oxaloacetate. Reaction R00342 (mdh), as in step 10 of reaction sequence 4.

Reaction sequence 67:
(1) Chorismate <=> Prephenate (R01715, EC 5.4.99.5). Catalysed by chorismate mutase: PYR68_18785.
(2) Prephenate <=> Phenylpyruvate. Prephenate <=> Phenylpyruvate + H2O + CO2 (R01373, EC 4.2.1.51). Catalysed by prephenate dehydratase: PYR68_20410.
(3) Phenylpyruvate <=> L-Phenylalanine. L-Phenylalanine + 2-Oxoglutarate <=> Phenylpyruvate + L-Glutamate (R00694, EC 2.6.1.1, 2.6.1.9). Catalysed by aspartate aminotransferase: PYR68_13375; histidinol-phosphate aminotransferase: PYR68_05090, hisC.

Reaction sequence 68 (genes listed for only part of it):
(1) L-Glutamate <=> 4-Aminobutanoate. Reaction R00261. No gene is listed for this step.
(2) 4-Aminobutanoate <=> Succinate semialdehyde. 4-Aminobutanoate + 2-Oxoglutarate <=> Succinate semialdehyde + L-Glutamate (R01648, EC 2.6.1.19). Catalysed by 4-aminobutyrate aminotransferase: PYR68_20205.
(3) Succinate semialdehyde <=> Succinate. Succinate semialdehyde + NAD+ + H2O <=> Succinate + NADH + H+ (R00713, EC 1.2.1.16). Catalysed by succinate-semialdehyde dehydrogenase / glutarate-semialdehyde dehydrogenase: PYR68_20200. Alternatively: Succinate semialdehyde + NADP+ + H2O <=> Succinate + NADPH + H+ (R00714, EC 1.2.1.16, 1.2.1.79). Catalysed by succinate-semialdehyde dehydrogenase / glutarate-semialdehyde dehydrogenase: PYR68_20200.

Reaction sequence 69 (genes listed for only part of it):
(1) D-Ribulose 5-phosphate <=> D-Arabinose 5-phosphate. D-Arabinose 5-phosphate <=> D-Ribulose 5-phosphate (R01530, EC 5.3.1.13). Catalysed by arabinose-5-phosphate isomerase: PYR68_16295.
(2) D-Arabinose 5-phosphate <=> 3-Deoxy-D-manno-octulosonate 8-phosphate. 3-Deoxy-D-manno-octulosonate 8-phosphate + Orthophosphate <=> Phosphoenolpyruvate + D-Arabinose 5-phosphate + H2O (R03254, EC 2.5.1.55). Catalysed by 2-dehydro-3-deoxyphosphooctonate aldolase (KDO 8-P synthase): kdsA (PYR68_08265).
(3) 3-Deoxy-D-manno-octulosonate 8-phosphate <=> 3-Deoxy-D-manno-octulosonate. Reaction R03350. No gene is listed for this step.
(4) 3-Deoxy-D-manno-octulosonate <=> CMP-3-deoxy-D-manno-octulosonate. CTP + 3-Deoxy-D-manno-octulosonate <=> Diphosphate + CMP-3-deoxy-D-manno-octulosonate (R03351, EC 2.7.7.38). Catalysed by 3-deoxy-manno-octulosonate cytidylyltransferase (CMP-KDO synthetase): PYR68_20415.

Reaction sequence 70 (genes listed for only part of it):
(1) Pyruvate <=> (R)-2-Methylmalate. Reaction R07399. No gene is listed for this step.
(2) (R)-2-Methylmalate <=> 2-Methylmaleate. (R)-2-Methylmalate <=> 2-Methylmaleate + H2O (R03896, EC 4.2.1.35). Catalysed by 3-isopropylmalate/(R)-2-methylmalate dehydratase large subunit: leuC; 3-isopropylmalate/(R)-2-methylmalate dehydratase small subunit: leuD.
(3) 2-Methylmaleate <=> D-erythro-3-Methylmalate. 2-Methylmaleate + H2O <=> D-erythro-3-Methylmalate (R03898, EC 4.2.1.35). Catalysed by 3-isopropylmalate/(R)-2-methylmalate dehydratase large subunit: leuC; 3-isopropylmalate/(R)-2-methylmalate dehydratase small subunit: leuD.
(4) D-erythro-3-Methylmalate <=> 2-Oxobutanoate. 2-Oxobutanoate + CO2 + NADH + H+ <=> D-erythro-3-Methylmalate + NAD+ (R00994, EC 1.1.1.85). Catalysed by 3-isopropylmalate dehydrogenase: leuB.

Reaction sequence 71 (genes listed for only part of it):
(1) L-Ornithine <=> L-Glutamate 5-semialdehyde. L-Ornithine + 2-Oxoglutarate <=> L-Glutamate 5-semialdehyde + L-Glutamate (R00667, EC 2.6.1.13). Catalysed by ornithine--oxo-acid transaminase: rocD (PYR68_18185).
(2) L-Glutamate 5-semialdehyde <=> (S)-1-Pyrroline-5-carboxylate. L-Glutamate 5-semialdehyde <=> (S)-1-Pyrroline-5-carboxylate + H2O (R03314). Non-enzymatic.
(3) (S)-1-Pyrroline-5-carboxylate <=> L-Proline. L-Proline + NAD+ <=> (S)-1-Pyrroline-5-carboxylate + NADH + H+ (R01248, EC 1.5.1.2). Catalysed by pyrroline-5-carboxylate reductase: proC. Alternatively: Reaction R01251 (proC), as in step 4 of reaction sequence 37.
(4) L-Proline <=> (S)-1-Pyrroline-5-carboxylate. Reaction R01253. No gene is listed for this step.

Reaction sequence 72 (genes listed for only part of it):
(1) D-Fructose 6-phosphate <=> D-Mannose 6-phosphate. Reaction R00772. No gene is listed for this step.
(2) D-Mannose 6-phosphate <=> D-Mannose 1-phosphate (R01818, EC 5.4.2.8). Catalysed by phosphomannomutase: PYR68_14600, PYR68_17550.
(3) D-Mannose 1-phosphate <=> GDP-mannose. GTP + D-Mannose 1-phosphate <=> Diphosphate + GDP-mannose (R00885, EC 2.7.7.13). Catalysed by mannose-1-phosphate guanylyltransferase: PYR68_14605, PYR68_17555.
(4) GDP-mannose <=> GDP-4-dehydro-6-deoxy-D-mannose. Reaction R00888 (gmd), as in step 1 of reaction sequence 50.
(5) GDP-4-dehydro-6-deoxy-D-mannose <=> GDP-4-amino-4,6-dideoxy-alpha-D-mannose. Reaction R10460. No gene is listed for this step.

Reaction sequence 73 (genes listed for only part of it):
(1) 1,6-Anhydro-N-acetyl-beta-muramate <=> N-Acetylmuramic acid 6-phosphate. ATP + 1,6-Anhydro-N-acetyl-beta-muramate + H2O <=> ADP + N-Acetylmuramic acid 6-phosphate (R12755, EC 2.7.1.170). Catalysed by anhydro-N-acetylmuramic acid kinase: PYR68_09680.
(2) N-Acetylmuramic acid 6-phosphate <=> N-Acetylmuramate. Reaction R11785. No gene is listed for this step.
(3) N-Acetylmuramate <=> N-Acetylmuramic acid alpha-1-phosphate. N-Acetylmuramate + ATP <=> N-Acetylmuramic acid alpha-1-phosphate + ADP (R11024, EC 2.7.1.221). Catalysed by N-acetylmuramate 1-kinase: tsaE (PYR68_19820).
(4) N-Acetylmuramic acid alpha-1-phosphate <=> UDP-N-acetylmuramate. N-Acetylmuramic acid alpha-1-phosphate + UTP <=> UDP-N-acetylmuramate + Diphosphate (R11025, EC 2.7.7.99). Catalysed by N-acetyl-alpha-D-muramate 1-phosphate uridylyltransferase: PYR68_19815.

Reaction sequence 74 (genes listed for only part of it):
(1) Dimethylallyl diphosphate + Isopentenyl diphosphate <=> Geranyl diphosphate. Dimethylallyl diphosphate + Isopentenyl diphosphate <=> Diphosphate + Geranyl diphosphate (R01658, EC 2.5.1.1). Catalysed by farnesyl diphosphate synthase: PYR68_19065.
(2) Geranyl diphosphate + Isopentenyl diphosphate <=> trans,trans-Farnesyl diphosphate. Geranyl diphosphate + Isopentenyl diphosphate <=> Diphosphate + trans,trans-Farnesyl diphosphate (R02003, EC 2.5.1.10). Catalysed by farnesyl diphosphate synthase: PYR68_19065.
(3) trans,trans-Farnesyl diphosphate + Isopentenyl diphosphate <=> Geranylgeranyl diphosphate. Reaction R02061. No gene is listed for this step.

Reaction sequence 75 (genes listed for only part of it):
(1) L-Methionine <=> S-Adenosyl-L-methionine. Orthophosphate + Diphosphate + S-Adenosyl-L-methionine <=> ATP + L-Methionine + H2O (R00177, EC 2.5.1.6). Catalysed by S-adenosylmethionine synthetase: metK (PYR68_00065).
(2) S-Adenosyl-L-methionine <=> S-Adenosyl-L-homocysteine. Reaction R04858. No gene is listed for this step.
(3) S-Adenosyl-L-homocysteine <=> L-Homocysteine. S-Adenosyl-L-homocysteine + H2O <=> Adenosine + L-Homocysteine (R00192, EC 3.13.2.1). Catalysed by adenosylhomocysteinase: ahcY (PYR68_19830).
(4) L-Serine + L-Homocysteine <=> L-Cystathionine. Reaction R01290. No gene is listed for this step.

Reaction sequence 76 (genes listed for only part of it):
(1) Propanoyl-CoA <=> (S)-Methylmalonyl-CoA. ATP + Propanoyl-CoA + HCO3- <=> ADP + Orthophosphate + (S)-Methylmalonyl-CoA (R01859, EC 6.4.1.3). Catalysed by propionyl-CoA carboxylase alpha subunit: PYR68_09530; propionyl-CoA carboxylase beta subunit: PYR68_09560.
(2) (S)-Methylmalonyl-CoA <=> (R)-Methylmalonyl-CoA. (R)-Methylmalonyl-CoA <=> (S)-Methylmalonyl-CoA (R02765, EC 5.1.99.1). Catalysed by methylmalonyl-CoA/ethylmalonyl-CoA epimerase: mce (PYR68_06405).
(3) (R)-Methylmalonyl-CoA <=> Succinyl-CoA. Reaction R00833. No gene is listed for this step.

Reaction sequence 77 (genes listed for only part of it):
(1) D-Galactose <=> alpha-D-Galactose (R10619, EC 5.1.3.3). Catalysed by aldose 1-epimerase: PYR68_17055, PYR68_19180.
(2) alpha-D-Galactose <=> alpha-D-Galactose 1-phosphate. Reaction R01092. No gene is listed for this step.
(3) alpha-D-Galactose 1-phosphate + UDP-glucose <=> UDP-alpha-D-galactose + D-Glucose 1-phosphate. Reaction R00955. No gene is listed for this step.
(4) UDP-alpha-D-galactose <=> UDP-glucose. UDP-glucose <=> UDP-alpha-D-galactose (R00291, EC 5.1.3.2). Catalysed by UDP-glucose 4-epimerase: galE (PYR68_01215), PYR68_14360, PYR68_15980, galE (PYR68_17560), galE (PYR68_18920).

Reaction sequence 78:
(1) Starch <=> D-Glucose 1-phosphate. Starch + Orthophosphate <=> Amylose + D-Glucose 1-phosphate (R02111, EC 2.4.1.1). Catalysed by glycogen phosphorylase: PYR68_16525; glycogen debranching enzyme: glgX (PYR68_16550).
(2) D-Glucose 1-phosphate <=> D-Glucose 6-phosphate (R08639, EC 5.4.2.2). Catalysed by phosphoglucomutase: PYR68_16545.

Further reactions:
3-Hydroxypropionyl-CoA <=> Propenoyl-CoA. 3-Hydroxypropionyl-CoA <=> Propenoyl-CoA + H2O (R03045, EC 4.2.1.17). Catalysed by enoyl-CoA hydratase: PYR68_21515; 3-hydroxyacyl-CoA dehydrogenase / enoyl-CoA hydratase / 3-hydroxybutyryl-CoA epimerase: PYR68_01165.
Propenoyl-CoA <=> Propanoyl-CoA. Propanoyl-CoA + NADP+ <=> Propenoyl-CoA + NADPH + H+ (R00919, EC 1.3.1.-). Catalysed by acrylyl-CoA reductase (NADPH): PYR68_03485.
Catechol <=> 2-Hydroxymuconate semialdehyde. Catechol + Oxygen <=> 2-Hydroxymuconate semialdehyde (R00816, EC 1.13.11.2). Catalysed by catechol 2,3-dioxygenase: PYR68_04490.
4-Methylcatechol <=> 2-Hydroxy-5-methyl-cis,cis-muconic semialdehyde. 4-Methylcatechol + Oxygen <=> 2-Hydroxy-5-methyl-cis,cis-muconic semialdehyde (R05295, EC 1.13.11.2). Catalysed by catechol 2,3-dioxygenase: PYR68_04490.
Pyruvate <=> Oxaloacetate. ATP + Pyruvate + HCO3- <=> ADP + Orthophosphate + Oxaloacetate (R00344, EC 6.4.1.1). Catalysed by pyruvate carboxylase: pyc (PYR68_19020).
Acetoacetyl-CoA <=> (R)-3-Hydroxybutanoyl-CoA. (R)-3-Hydroxybutanoyl-CoA + NADP+ <=> Acetoacetyl-CoA + NADPH + H+ (R01977, EC 1.1.1.36). Catalysed by acetoacetyl-CoA reductase: PYR68_19105.
(2S)-Ethylmalonyl-CoA <=> (2R)-Ethylmalonyl-CoA (R09979, EC 5.1.99.1). Catalysed by methylmalonyl-CoA/ethylmalonyl-CoA epimerase: mce.
2-Oxoglutarate <=> L-Glutamate. L-Glutamate + NADP+ + H2O <=> 2-Oxoglutarate + Ammonia + NADPH + H+ (R00248, EC 1.4.1.13). Catalysed by glutamate synthase (NADPH) large chain: gltB (PYR68_16325); glutamate synthase (NADPH) small chain: PYR68_16320.
5'-Methylthioadenosine <=> 5-Methylthio-D-ribose. 5'-Methylthioadenosine + H2O <=> Adenine + 5-Methylthio-D-ribose (R01401, EC 3.2.2.9). Catalysed by adenosylhomocysteine nucleosidase: PYR68_21205.
5'-Methylthioadenosine <=> S-Methyl-5-thio-D-ribose 1-phosphate. 5'-Methylthioadenosine + Orthophosphate <=> Adenine + S-Methyl-5-thio-D-ribose 1-phosphate (R01402, EC 2.4.2.28). Catalysed by purine-nucleoside/S-methyl-5'-thioadenosine phosphorylase / adenosine deaminase: pgeF.
Cobalt-precorrin 5A <=> Cobalt-precorrin 5B. Cobalt-precorrin 5A + H2O <=> Cobalt-precorrin 5B + Acetaldehyde (R07772, EC 3.7.1.12). Catalysed by cobalt-precorrin 5A hydrolase: PYR68_10770.
Cobyrinate <=> Cob(II)yrinate a,c diamide. Cobyrinate + 2 L-Glutamine + 2 ATP + 2 H2O <=> Cob(II)yrinate a,c diamide + 2 L-Glutamate + 2 ADP + 2 Orthophosphate (R05815, EC 6.3.5.11). Catalysed by cobyrinic acid a,c-diamide synthase: PYR68_10755.
Geranylgeranyl diphosphate <=> Prephytoene diphosphate. 2 Geranylgeranyl diphosphate <=> Diphosphate + Prephytoene diphosphate (R02065, EC 2.5.1.32). Catalysed by 15-cis-phytoene synthase: PYR68_07530.
Prephytoene diphosphate <=> 15-cis-Phytoene. Prephytoene diphosphate <=> Diphosphate + 15-cis-Phytoene (R04218, EC 2.5.1.32). Catalysed by 15-cis-phytoene synthase: PYR68_07530.
(5S,6S)-6-Amino-5-hydroxycyclohexa-1,3-diene-1-carboxylate <=> (1R,6S)-6-Amino-5-oxocyclohex-2-ene-1-carboxylate (R09707, EC 5.3.3.17). Catalysed by trans-2,3-dihydro-3-hydroxyanthranilate isomerase: PYR68_12050, PYR68_16040.
5-Oxopentanoate <=> Glutarate. 5-Oxopentanoate + NAD+ + H2O <=> Glutarate + NADH + H+ (R02401, EC 1.2.1.20). Catalysed by succinate-semialdehyde dehydrogenase / glutarate-semialdehyde dehydrogenase: PYR68_20200.
Glutarate <=> Glutaryl-CoA. Glutarate + Succinyl-CoA <=> Glutaryl-CoA + Succinate (R13035, EC 2.8.3.-). Catalysed by glutaryl-CoA transferase: PYR68_12835.
D-Lysine <=> 6-Amino-2-oxohexanoate (R13034). Catalysed by D-lysine oxidase: PYR68_02020.
L-Pipecolate <=> (S)-2,3,4,5-Tetrahydropyridine-2-carboxylate. (S)-2,3,4,5-Tetrahydropyridine-2-carboxylate <=> L-Pipecolate (R08414). Catalysed by L-pipecolate oxidase: PYR68_19275.
L-2-Aminoadipate 6-semialdehyde <=> L-2-Aminoadipate (R13037). Catalysed by L-aminoadipate-semialdehyde dehydrogenase: PYR68_19280.
2-Oxoadipate <=> (R)-2-Hydroxyglutarate. 2-Oxoadipate + Oxygen <=> (R)-2-Hydroxyglutarate + CO2 (R13011, EC 1.13.11.93). Catalysed by 2-oxoadipate dioxygenase/decarboxylase: PYR68_19270.
Hydrogenobyrinate <=> Hydrogenobyrinate a,c diamide. Hydrogenobyrinate + 2 L-Glutamine + 2 ATP + 2 H2O <=> Hydrogenobyrinate a,c diamide + 2 Orthophosphate + 2 L-Glutamate + 2 ADP (R05224, EC 6.3.5.9). Catalysed by cobyrinic acid a,c-diamide synthase: PYR68_10755.
Hydrogenobyrinate a,c diamide <=> Cob(II)yrinate a,c diamide. Hydrogenobyrinate a,c diamide + Cobalt ion + ATP + H2O <=> Cob(II)yrinate a,c diamide + Orthophosphate + ADP + H+ (R05227, EC 6.6.1.2). Catalysed by cobaltochelatase CobN: cobN (PYR68_10785); cobaltochelatase CobS: cobS (PYR68_17990); cobaltochelatase CobT: cobT (PYR68_17985).
Hydroxypyruvate <=> D-Glycerate. D-Glycerate + NAD+ <=> Hydroxypyruvate + NADH + H+ (R01388, EC 1.1.1.26, 1.1.1.81). Catalysed by glyoxylate reductase: PYR68_20440; glyoxylate/hydroxypyruvate reductase: PYR68_20655.
D-Glycerate <=> 2-Phospho-D-glycerate. D-Glycerate + ATP <=> 2-Phospho-D-glycerate + ADP (R08572, EC 2.7.1.165). Catalysed by glycerate 2-kinase: PYR68_07325.
2-Phosphoglycolate <=> Glycolate. 2-Phosphoglycolate + H2O <=> Glycolate + Orthophosphate (R01334, EC 3.1.3.18). Catalysed by phosphoglycolate phosphatase: PYR68_02480, PYR68_10210.
Glycolate + Oxygen <=> Glyoxylate + Hydrogen peroxide (R00475, EC 1.1.3.15). Catalysed by glycolate dehydrogenase FAD-linked subunit: PYR68_02295; glycolate dehydrogenase FAD-binding subunit: glcE (PYR68_02300); glycolate dehydrogenase iron-sulfur subunit: glcF (PYR68_02305).
Hydroxypyruvate <=> D-Glycerate. D-Glycerate + NADP+ <=> Hydroxypyruvate + NADPH + H+ (R01392, EC 1.1.1.79, 1.1.1.81). Catalysed by glyoxylate/hydroxypyruvate reductase: PYR68_20655.
4-Amino-5-hydroxymethyl-2-methylpyrimidine diphosphate + 2-(2-Carboxy-4-methylthiazol-5-yl)ethyl phosphate <=> Thiamin monophosphate. 4-Amino-5-hydroxymethyl-2-methylpyrimidine diphosphate + 2-(2-Carboxy-4-methylthiazol-5-yl)ethyl phosphate <=> Thiamin monophosphate + Diphosphate + CO2 (R10712, EC 2.5.1.3). Catalysed by thiamine-phosphate pyrophosphorylase: PYR68_16125.
Demethylmenaquinol <=> Menaquinol. Demethylmenaquinol + S-Adenosyl-L-methionine <=> Menaquinol + S-Adenosyl-L-homocysteine (R09736, EC 2.1.1.163). Catalysed by demethylmenaquinone methyltransferase / 2-methoxy-6-polyprenyl-1,4-benzoquinol methylase: ubiE.
D-Xylulose <=> D-Xylulose 5-phosphate. ATP + D-Xylulose <=> ADP + D-Xylulose 5-phosphate (R01639, EC 2.7.1.17). Catalysed by xylulokinase: xylB (PYR68_16835).
trans-Cinnamate <=> cis-3-(3-Carboxyethenyl)-3,5-cyclohexadiene-1,2-diol. trans-Cinnamate + Oxygen + NADH + H+ <=> cis-3-(3-Carboxyethenyl)-3,5-cyclohexadiene-1,2-diol + NAD+ (R06783, EC 1.14.12.19). Catalysed by 3-phenylpropionate/trans-cinnamate dioxygenase ferredoxin reductase component: PYR68_05160.
5-Carboxy-2-pentenoyl-CoA <=> (3S)-3-Hydroxyadipyl-CoA. 5-Carboxy-2-pentenoyl-CoA + H2O <=> (3S)-3-Hydroxyadipyl-CoA (R06942, EC 4.2.1.17). Catalysed by enoyl-CoA hydratase: PYR68_21515; 3-hydroxyacyl-CoA dehydrogenase / enoyl-CoA hydratase / 3-hydroxybutyryl-CoA epimerase: PYR68_01165.
(3S)-3-Hydroxyadipyl-CoA <=> 3-Oxoadipyl-CoA. (3S)-3-Hydroxyadipyl-CoA + NAD+ <=> 3-Oxoadipyl-CoA + NADH + H+ (R06941, EC 1.1.1.157, 1.1.1.35). Catalysed by 3-hydroxybutyryl-CoA dehydrogenase: PYR68_17850, PYR68_20050; 3-hydroxyacyl-CoA dehydrogenase / enoyl-CoA hydratase / 3-hydroxybutyryl-CoA epimerase: PYR68_01165.
Coproporphyrin III <=> Fe-coproporphyrin III. Fe-coproporphyrin III + 2 H+ <=> Coproporphyrin III + Fe2+ (R11329, EC 4.99.1.9). Catalysed by protoporphyrin/coproporphyrin ferrochelatase: hemH.
Nicotinate D-ribonucleotide <=> Deamino-NAD+. ATP + Nicotinate D-ribonucleotide <=> Diphosphate + Deamino-NAD+ (R03005, EC 2.7.7.18). Catalysed by nicotinate-nucleotide adenylyltransferase: PYR68_19380.
Deamino-NAD+ <=> NAD+. ATP + Deamino-NAD+ + Ammonia <=> AMP + Diphosphate + NAD+ (R00189, EC 6.3.1.5). Catalysed by NAD+ synthase: nadE (PYR68_04300), PYR68_10155.
Glycine <=> Iminoglycine. Glycine + Oxygen <=> Iminoglycine + Hydrogen peroxide (R07463, EC 1.4.3.19). Catalysed by glycine oxidase: PYR68_14140.
L-Leucine <=> 4-Methyl-2-oxopentanoate. L-Leucine + 2-Oxoglutarate <=> 4-Methyl-2-oxopentanoate + L-Glutamate (R01090, EC 2.6.1.42). Catalysed by branched-chain amino acid aminotransferase: PYR68_04275, PYR68_12120.

The pathway described above: Metabolic pathways - Rhizobium croatiense
KEGG pathway rct01100
